One subsystem of 139.96 (emmamglass/Bacterial_Pathogens_GENRE_Database), a genome-scale metabolic model of Borreliella burgdorferi: 3 reactions and 3 genes.
The model file names no subsystems; reactions are grouped by the subsystem or pathway that their identifiers have in BiGG, VMH, KEGG or MetaCyc, so a group may be only a fragment of its pathway.
Identifiers like bbn:BbuN40_0037 are KEGG genes, often of other species, which seem to stand in for this genome's matching genes.

1. Acyl-Coa:1-Acyl-Sn-Glycerol-3-Phosphate 2-O-Acyltransferase, EC 2.3.1.51
   1,2-diacyl-sn-glycerol 3-phosphate + CoA + 2 H+ ⇌ 1-Acyl-sn-glycerol 3-phosphate + Acyl-CoA  (cytosol)
   Genes: bbn:BbuN40_0037

2. acyl-CoA:sn-glycerol-3-phosphate 1-O-acyltransferase, EC 2.3.1.15
   H+ + Glycerol-3-phosphate + Acyl-CoA ⇌ CoA + 1-Acyl-sn-glycerol 3-phosphate  (cytosol)
   Genes: bbu:BB_0327

3. ATP:glycerol 3-phosphotransferase, EC 2.7.1.30
   ATP + Glycerol ⇌ ADP + H+ + Glycerol-3-phosphate  (cytosol)
   Genes: bbu:BB_0241

Genes: bbn:BbuN40_0037, bbu:BB_0241, bbu:BB_0327

Subsystem: Glycerolipid metabolism